Carbapenem biosynthesis - Methylobacterium sp. NMS14P
KEGG pathway mens00332
Organism: Methylobacterium sp. NMS14P (Prokaryotes > Bacteria > Alphaproteobacteria > Methylobacterium)
The steps and any description are KEGG's general ones. This genome's genes are matched to them by orthology.
Only part of this genome's gene assignments is listed here.
Class: Metabolism > Biosynthesis of other secondary metabolites

[Reactions]
* L-Glutamate => L-Glutamyl 5-phosphate. ATP + L-Glutamate <=> ADP + L-Glutamyl 5-phosphate (R00239, EC 2.7.2.11). Catalysed by glutamate 5-kinase: proB (LOK46_00515).
